One subsystem of AGORA2 Bifidobacterium animalis subsp lactis B420, a genome-scale metabolic model of Bifidobacterium animalis subsp lactis B420, version 2.01: 7 reactions and 1 gene.

1. Cobinamide adenyltransferase, EC 2.5.1.17
   ATP + Cobinamide + H+ <-> Adenosyl cobinamide + triphosphate(5-)  (cytosol)

2. Adenosyl cobinamide kinase, EC 2.7.1.156
   Adenosyl cobinamide + ATP -> Adenosyl cobinamide phosphate + ADP + H+  (cytosol)
   Genes: W7Y_RS00325

3. Adenosyl cobinamide phosphate guanyltransferase, EC 2.7.1.156
   Adenosyl cobinamide phosphate + GTP + H+ -> Adenosine-GDP-cobinamide + Diphosphate  (cytosol)

4. Adenosylcobalamin 5-phosphate synthase, EC 3.1.3.73
   Adenosine-GDP-cobinamide + N1-(alpha-D-ribosyl)-5,6-dimethylbenzimidazole -> Adenosylcobalamin + GMP + H+  (cytosol)

5. Adenosyl cobinamide kinase (GTP), EC 2.7.1.156
   Adenosyl cobinamide + GTP -> Adenosyl cobinamide phosphate + GDP + H+  (cytosol)
   Genes: W7Y_RS00325

6. Oxygen Independent coproporphyrinogen-III oxidase, EC 1.3.99.22
   2 S-Adenosyl-L-methionine + Coproporphyrinogen III -> 2 CO2 + 2 5-Deoxyadenosine + 2 L-methionine + Protoporphyrinogen IX  (cytosol)

7. alpha-ribazole 5-phosphate phosphatase, EC 3.1.3.-
   N1-(5-Phospho-alpha-D-ribosyl)-5,6-dimethylbenzimidazole + H2O -> phosphate + N1-(alpha-D-ribosyl)-5,6-dimethylbenzimidazole  (cytosol)

Subsystem: Vitamin B12 metabolism